One subsystem of 1054460.4 (emmamglass/ProbioticsAndWomensHealth), a genome-scale metabolic model of Streptococcus pseudopneumoniae IS7493: 5 reactions and 6 genes.
The model file names no subsystems; reactions are grouped by the subsystem or pathway that their identifiers have in BiGG, VMH, KEGG or MetaCyc, so a group may be only a fragment of its pathway.
Gene identifiers with a prefix, such as gah:GAH_01892, appear to be sequence matches in KEGG and can belong to other species.

- 7,8-didemethyl-8-hydroxy-5-deazariboflavin + lactyl-(2)-diphospho-(5')-guanosine → 10-[(2S,3S,4R)-5-{[(1S)-1-carboxylatoethyl phosphonato]oxy}-2,3,4-trihydroxypentyl]-8-hydroxy- 2,4-dioxo-2H,3H,4H,10H-pyrimido[4,5-b]quinolin-3-ide + H+ + GMP in the cytosol. (2S)-Lactyl-2-Diphospho-5'-Guanosine:7,8-Didemethyl-8-Hydroxy-5-Deazariboflavin Lactylphosphotransferase (EC 2.7.8.28), encoded by gah:GAH_01892.
- Glycerone-phosphate + Glyceraldehyde3-phosphate ⇌ D-fructose-1,6-bisphosphate in the cytosol. Fructose-Bisphosphate Aldolase, Putative (EC 4.1.2.13), encoded by std:SPPN_03200.
- ATP + D-fructose-6-phosphate ⇌ ADP + H+ + D-fructose-1,6-bisphosphate in the cytosol. Phosphofructokinase (EC 2.7.1.11), encoded by std:SPPN_04535.
- H4MPT + L-Serine ⇌ 5,10-Methylenetetrahydromethanopterin + H2O + Glycine in the cytosol. 5,10-methylenetetrahydromethanopterin:glycine hydroxymethyltransferase (EC 2.1.2.-, 2.1.2.1), encoded by fnc:HMPREF0946_01282 or std:SPPN_05130.
- D-arabino-6-Phospho-hex-3-ulose ⇌ D-fructose-6-phosphate in the cytosol. D-Arabino-Hex-3-Ulose-6-Phosphate Isomerase (EC 5.3.1.27), encoded by mst:Msp_0247.

Genes: gah:GAH_01892, std:SPPN_03200, fnc:HMPREF0946_01282, std:SPPN_05130, mst:Msp_0247, std:SPPN_04535

Subsystem: Methane metabolism